One subsystem of MegaModel for ASV00058 from 10 GCFs (ModelSEED/ProjectNotebooks), a genome-scale metabolic model of Limosilactobacillus reuteri MM2-3: 3 reactions and 3 genes.
The model file names no subsystems; reactions are grouped by the subsystem or pathway that their identifiers have in BiGG, VMH, KEGG or MetaCyc, so a group may be only a fragment of its pathway.

reaction | equation | compartment | EC | gene rule | PMID
Mevalonate Kinase (ATP) Cytosol | (R)-mevalonate + ATP => (R)-5-phosphonatomevalonate(3-) + ADP + H+ | cytosol | - | 585517.3.peg.829 | -
Phosphomevalonate Kinase, Cytosol | (R)-5-phosphonatomevalonate(3-) + ATP => (R)-5-Diphosphomevalonate + ADP | cytosol | - | 585517.3.peg.827 | -
Diphosphomevalonate Decarboxylase, Cytosol | (R)-5-Diphosphomevalonate + ATP => ADP + CO2 + Isopentenyl diphosphate + phosphate | cytosol | - | 585517.3.peg.828 | -

Genes: 585517.3.peg.828, 585517.3.peg.829, 585517.3.peg.827

Subsystem: Squalene and cholesterol synthesis